One subsystem of ecModel_batch (SysBioChalmers/EnzymeConstrained_humanModels), a genome-scale metabolic model of Homo sapiens: 919 reactions and 56 genes (part 3 of 6).

reaction | equation | compartment | EC | gene rule | PMID
Carnitine Transferase (reversible) (No1) | L-carnitine [mitochondria] + linolenoyl-CoA [mitochondria] + 0.0057438 prot_P23786 [extracellular] -> CoA [mitochondria] + Alpha-Linolenyl Carnitine [mitochondria] | several | - | CPT2 | -
Carnitine Transferase (No1) | CoA [mitochondria] + Alpha-Linolenyl Carnitine [mitochondria] + 0.0057438 prot_P23786 [extracellular] -> L-carnitine [mitochondria] + linolenoyl-CoA [mitochondria] | several | - | CPT2 | -
Carnitine Transferase (reversible) (No1) | L-carnitine [mitochondria] + (9Z,12Z,15Z,18Z,21Z)-tetracosapentaenoyl-CoA [mitochondria] + 0.0057438 prot_P23786 [extracellular] -> CoA [mitochondria] + (9Z,12Z,15Z,18Z,21Z)-tetracosapentaenoylcarnitine [mitochondria] | several | - | CPT2 | -
Transport into the Mitochondria (Carnitine) (reversible) | (9Z,12Z,15Z,18Z,21Z)-tetracosapentaenoylcarnitine [mitochondria] -> (9Z,12Z,15Z,18Z,21Z)-tetracosapentaenoylcarnitine [cytosol] | several | - | SLC25A20 | -
Transport into the Mitochondria (Carnitine) | (9Z,12Z,15Z,18Z,21Z)-tetracosapentaenoylcarnitine [cytosol] -> (9Z,12Z,15Z,18Z,21Z)-tetracosapentaenoylcarnitine [mitochondria] | several | - | SLC25A20 | -
Carnitine Transferase (No1) | CoA [mitochondria] + (9Z,12Z,15Z,18Z,21Z)-tetracosapentaenoylcarnitine [mitochondria] + 0.0057438 prot_P23786 [extracellular] -> L-carnitine [mitochondria] + (9Z,12Z,15Z,18Z,21Z)-tetracosapentaenoyl-CoA [mitochondria] | several | - | CPT2 | -
Carnitine Transferase (reversible) (No1) | L-carnitine [mitochondria] + (6Z,9Z,12Z,15Z,18Z)-tetracosapentaenoyl-CoA [mitochondria] + 0.0057438 prot_P23786 [extracellular] -> CoA [mitochondria] + (6Z,9Z,12Z,15Z,18Z)-tetracosapentaenoylcarnitine [mitochondria] | several | - | CPT2 | -
Transport into the Mitochondria (Carnitine) (reversible) | (6Z,9Z,12Z,15Z,18Z)-tetracosapentaenoylcarnitine [mitochondria] -> (6Z,9Z,12Z,15Z,18Z)-tetracosapentaenoylcarnitine [cytosol] | several | 3.6.1.15 | SLC25A20 | -
Transport into the Mitochondria (Carnitine) | (6Z,9Z,12Z,15Z,18Z)-tetracosapentaenoylcarnitine [cytosol] -> (6Z,9Z,12Z,15Z,18Z)-tetracosapentaenoylcarnitine [mitochondria] | several | 3.6.1.15 | SLC25A20 | -
Carnitine Transferase (No1) | CoA [mitochondria] + (6Z,9Z,12Z,15Z,18Z)-tetracosapentaenoylcarnitine [mitochondria] + 0.0057438 prot_P23786 [extracellular] -> L-carnitine [mitochondria] + (6Z,9Z,12Z,15Z,18Z)-tetracosapentaenoyl-CoA [mitochondria] | several | - | CPT2 | -
Carnitine Transferase (reversible) (No1) | L-carnitine [mitochondria] + (9Z,12Z,15Z,18Z)-tetracosatetraenoyl-CoA [mitochondria] + 0.0057438 prot_P23786 [extracellular] -> CoA [mitochondria] + (9Z,12Z,15Z,18Z)-tetracosatetraenoylcarnitine [mitochondria] | several | - | CPT2 | -
Transport into the Mitochondria (Carnitine) (reversible) | (9Z,12Z,15Z,18Z)-tetracosatetraenoylcarnitine [mitochondria] -> (9Z,12Z,15Z,18Z)-tetracosatetraenoylcarnitine [cytosol] | several | - | SLC25A20 | -
Transport into the Mitochondria (Carnitine) | (9Z,12Z,15Z,18Z)-tetracosatetraenoylcarnitine [cytosol] -> (9Z,12Z,15Z,18Z)-tetracosatetraenoylcarnitine [mitochondria] | several | - | SLC25A20 | -
Carnitine Transferase (No1) | CoA [mitochondria] + (9Z,12Z,15Z,18Z)-tetracosatetraenoylcarnitine [mitochondria] + 0.0057438 prot_P23786 [extracellular] -> L-carnitine [mitochondria] + (9Z,12Z,15Z,18Z)-tetracosatetraenoyl-CoA [mitochondria] | several | - | CPT2 | -
Transport of 11-Octadecenoyl Carnitine into the Mitochondrial Matrix (reversible) (No1) | L-carnitine [mitochondria] + 11-Octadecenoyl Coenzyme A [mitochondria] + 0.0057438 prot_P23786 [extracellular] -> CoA [mitochondria] + 11-Octadecenoyl Carnitine [mitochondria] | several | - | CPT2 | -
Beta Oxidation of Fatty Acid (arm) | 5 CoA + 2 FAD + 5 H2O + linolenoyl-CoA + 5 NAD+ -> pmet_FAOXC183803m | mitochondria | - | ACADM or ACADS | -
Beta Oxidation of Fatty Acid (No1) | 1.4468e-05 prot_P11310 [extracellular] + pmet_FAOXC183803m [mitochondria] -> 5 acetyl-CoA [mitochondria] + 2 FADH2 [mitochondria] + 5 H+ [mitochondria] + 5 NADH [mitochondria] + octanoyl-CoA [mitochondria] | several | - | ACADM | -
Beta Oxidation of Fatty Acid (No2) | 6.825e-06 prot_P16219 [extracellular] + pmet_FAOXC183803m [mitochondria] -> 5 acetyl-CoA [mitochondria] + 2 FADH2 [mitochondria] + 5 H+ [mitochondria] + 5 NADH [mitochondria] + octanoyl-CoA [mitochondria] | several | - | ACADS | -
Fatty Acid Beta Oxidation (C18:3->C16:3), Mitochondrial (No1) | CoA [mitochondria] + FAD [mitochondria] + H2O [mitochondria] + linolenoyl-CoA [mitochondria] + NAD+ [mitochondria] + 6.825e-06 prot_P49748 [extracellular] + 6.825e-06 prot_P40939 [extracellular] + 6.825e-06 prot_P55084 [extracellular] -> acetyl-CoA [mitochondria] + FADH2 [mitochondria] + H+ [mitochondria] + NADH [mitochondria] + 7,10,13-Hexadecatrienoyl Coenzyme A [mitochondria] | several | - | ACADVL and HADHA and HADHB | -
Fatty Acid Beta Oxidation (C16:3->C14:3), Mitochondrial (No1) | CoA [mitochondria] + FAD [mitochondria] + H2O [mitochondria] + NAD+ [mitochondria] + 7,10,13-Hexadecatrienoyl Coenzyme A [mitochondria] + 6.825e-06 prot_P49748 [extracellular] + 6.825e-06 prot_P40939 [extracellular] + 6.825e-06 prot_P55084 [extracellular] -> acetyl-CoA [mitochondria] + FADH2 [mitochondria] + H+ [mitochondria] + NADH [mitochondria] + 5,8,11-Tetradecatrienoyl Coenzyme A [mitochondria] | several | - | ACADVL and HADHA and HADHB | -
Fatty Acid Beta Oxidation (C14:3->C12:3), Mitochondrial (No1) | CoA [mitochondria] + FAD [mitochondria] + H2O [mitochondria] + NAD+ [mitochondria] + 5,8,11-Tetradecatrienoyl Coenzyme A [mitochondria] + 6.825e-06 prot_P49748 [extracellular] + 6.825e-06 prot_P40939 [extracellular] + 6.825e-06 prot_P55084 [extracellular] -> acetyl-CoA [mitochondria] + FADH2 [mitochondria] + H+ [mitochondria] + NADH [mitochondria] + 3,6,9-Dodecatrienoyl Coenzyme A [mitochondria] | several | - | ACADVL and HADHA and HADHB | -
Isomerization (C12:3), Mitochondrial (No1) | 3,6,9-Dodecatrienoyl Coenzyme A [mitochondria] + 1.0175e-05 prot_P42126 [extracellular] -> 2,6,9-Dodecatrienoyl Coenzyme A [mitochondria] | several | - | ECI1 | -
Fatty Acid Beta Oxidation (C12:3->C10:2), Mitochondrial (No1) | CoA [mitochondria] + H2O [mitochondria] + NAD+ [mitochondria] + 2,6,9-Dodecatrienoyl Coenzyme A [mitochondria] + 1.5288e-07 prot_P30084 [extracellular] + 1.5288e-07 prot_Q16836 [extracellular] + 1.5288e-07 prot_P42765 [extracellular] -> acetyl-CoA [mitochondria] + H+ [mitochondria] + NADH [mitochondria] + 4,7-Decadienoyl Coenzyme A [mitochondria] | several | - | ECHS1 and HADH and ACAA2 | -
Fatty Acid Beta Oxidation (C10:2->C10:3), Mitochondrial (No1) | FAD [mitochondria] + 4,7-Decadienoyl Coenzyme A [mitochondria] + 1.4468e-05 prot_P11310 [extracellular] -> FADH2 [mitochondria] + 2,4,7-Decatrienoyl Coenzyme A [mitochondria] | several | - | ACADM | -
Fatty Acid Beta Oxidation (C10:3->C10:2), Mitochondrial (No1) | H+ [mitochondria] + NADPH [mitochondria] + 2,4,7-Decatrienoyl Coenzyme A [mitochondria] + 2.924e-05 prot_Q16698 [extracellular] -> NADP+ [mitochondria] + 3,7-Decadienoyl Coenzyme A [mitochondria] | several | - | DECR1 | -
Isomerization (C10:2), Mitochondrial (No1) | 3,7-Decadienoyl Coenzyme A [mitochondria] + 1.0175e-05 prot_P42126 [extracellular] -> 2,7-Decadienoyl Coenzyme A [mitochondria] | several | - | ECI1 | -
Fatty Acid Beta Oxidation (C10:2->C8:1), Mitochondrial (No1) | CoA [mitochondria] + H2O [mitochondria] + NAD+ [mitochondria] + 2,7-Decadienoyl Coenzyme A [mitochondria] + 1.5288e-07 prot_P30084 [extracellular] + 1.5288e-07 prot_Q16836 [extracellular] + 1.5288e-07 prot_P42765 [extracellular] -> acetyl-CoA [mitochondria] + H+ [mitochondria] + NADH [mitochondria] + 5-Octenoyl Coenzyme A [mitochondria] | several | - | ECHS1 and HADH and ACAA2 | -
Fatty Acid Beta Oxidation (C8:1->C6:1), Mitochondrial (No1) | CoA [mitochondria] + FAD [mitochondria] + H2O [mitochondria] + NAD+ [mitochondria] + 5-Octenoyl Coenzyme A [mitochondria] + 1.5288e-07 prot_P11310 [extracellular] + 1.5288e-07 prot_P30084 [extracellular] + 1.5288e-07 prot_Q16836 [extracellular] + 1.5288e-07 prot_P42765 [extracellular] -> acetyl-CoA [mitochondria] + FADH2 [mitochondria] + H+ [mitochondria] + NADH [mitochondria] + 3-Hexenoyl Coenzyme A [mitochondria] | several | - | ACADM and ECHS1 and HADH and ACAA2 | -
Isomerization (C6:1), Mitochondrial (No1) | 3-Hexenoyl Coenzyme A [mitochondria] + 1.0175e-05 prot_P42126 [extracellular] -> (2E)-hexenoyl-CoA [mitochondria] | several | - | ECI1 | -
Hydrolysis of 7, 10, 13-Hexadecatrienoylcoa to 7, 10, 13-Hexadecatrienoic Acid (arm) | H2O + 7,10,13-Hexadecatrienoyl Coenzyme A -> pmet_HEXDTRm | mitochondria | - | ACOT7 or ACOT8 or ACOT13 or ACOT2 | -
Hydrolysis of 7, 10, 13-Hexadecatrienoylcoa to 7, 10, 13-Hexadecatrienoic Acid (No1) | 8.4175e-07 prot_O00154 [extracellular] + pmet_HEXDTRm [mitochondria] -> CoA [mitochondria] + H+ [mitochondria] + (Z,Z,Z)-7,10,13-Hexadecatrienoic Acid [mitochondria] | several | - | ACOT7 | -
Hydrolysis of 7, 10, 13-Hexadecatrienoylcoa to 7, 10, 13-Hexadecatrienoic Acid (No2) | 1.5964e-07 prot_O14734 [extracellular] + pmet_HEXDTRm [mitochondria] -> CoA [mitochondria] + H+ [mitochondria] + (Z,Z,Z)-7,10,13-Hexadecatrienoic Acid [mitochondria] | several | - | ACOT8 | -
Hydrolysis of 7, 10, 13-Hexadecatrienoylcoa to 7, 10, 13-Hexadecatrienoic Acid (No3) | 1.5964e-07 prot_Q9NPJ3 [extracellular] + pmet_HEXDTRm [mitochondria] -> CoA [mitochondria] + H+ [mitochondria] + (Z,Z,Z)-7,10,13-Hexadecatrienoic Acid [mitochondria] | several | - | ACOT13 | -
Hydrolysis of 7, 10, 13-Hexadecatrienoylcoa to 7, 10, 13-Hexadecatrienoic Acid (No4) | 8.4175e-07 prot_P49753 [extracellular] + pmet_HEXDTRm [mitochondria] -> CoA [mitochondria] + H+ [mitochondria] + (Z,Z,Z)-7,10,13-Hexadecatrienoic Acid [mitochondria] | several | - | ACOT2 | -
Beta Oxidation Fatty Acid (arm) | 5 CoA + 4 FAD + 5 H2O + 5 NAD+ + oleoyl-CoA -> pmet_FAOXC1811603m | mitochondria | - | ACADM or ACADS | -
Beta Oxidation Fatty Acid (No1) | 1.4468e-05 prot_P11310 [extracellular] + pmet_FAOXC1811603m [mitochondria] -> 5 acetyl-CoA [mitochondria] + 4 FADH2 [mitochondria] + 5 H+ [mitochondria] + 5 NADH [mitochondria] + octanoyl-CoA [mitochondria] | several | - | ACADM | -
Beta Oxidation Fatty Acid (No2) | 6.825e-06 prot_P16219 [extracellular] + pmet_FAOXC1811603m [mitochondria] -> 5 acetyl-CoA [mitochondria] + 4 FADH2 [mitochondria] + 5 H+ [mitochondria] + 5 NADH [mitochondria] + octanoyl-CoA [mitochondria] | several | - | ACADS | -
Beta Oxidation Fatty Acid (arm) | 5 CoA + 4 FAD + 5 H2O + 5 NAD+ + 11-Octadecenoyl Coenzyme A -> pmet_FAOXC1811602m | mitochondria | - | ACADM or ACADS | -
Beta Oxidation Fatty Acid (No1) | 1.4468e-05 prot_P11310 [extracellular] + pmet_FAOXC1811602m [mitochondria] -> 5 acetyl-CoA [mitochondria] + 4 FADH2 [mitochondria] + 5 H+ [mitochondria] + 5 NADH [mitochondria] + octanoyl-CoA [mitochondria] | several | - | ACADM | -
Beta Oxidation Fatty Acid (No2) | 6.825e-06 prot_P16219 [extracellular] + pmet_FAOXC1811602m [mitochondria] -> 5 acetyl-CoA [mitochondria] + 4 FADH2 [mitochondria] + 5 H+ [mitochondria] + 5 NADH [mitochondria] + octanoyl-CoA [mitochondria] | several | - | ACADS | -
Fatty Acid Beta Oxidation (C18:1->C16:1), Mitochondrial (No1) | CoA [mitochondria] + FAD [mitochondria] + H2O [mitochondria] + NAD+ [mitochondria] + 11-Octadecenoyl Coenzyme A [mitochondria] + 6.825e-06 prot_P49748 [extracellular] + 6.825e-06 prot_P40939 [extracellular] + 6.825e-06 prot_P55084 [extracellular] -> acetyl-CoA [mitochondria] + FADH2 [mitochondria] + H+ [mitochondria] + NADH [mitochondria] + palmitoleoyl-CoA [mitochondria] | several | - | ACADVL and HADHA and HADHB | -
Beta Oxidation Fatty Acid (arm) | 4 CoA + 3 FAD + 4 H2O + 4 NAD+ + palmitoleoyl-CoA -> pmet_FAOXC16180m | mitochondria | - | ACADM or ACADS | -
Beta Oxidation Fatty Acid (No1) | 1.4468e-05 prot_P11310 [extracellular] + pmet_FAOXC16180m [mitochondria] -> 4 acetyl-CoA [mitochondria] + 3 FADH2 [mitochondria] + 4 H+ [mitochondria] + 4 NADH [mitochondria] + octanoyl-CoA [mitochondria] | several | - | ACADM | -
Beta Oxidation Fatty Acid (No2) | 6.825e-06 prot_P16219 [extracellular] + pmet_FAOXC16180m [mitochondria] -> 4 acetyl-CoA [mitochondria] + 3 FADH2 [mitochondria] + 4 H+ [mitochondria] + 4 NADH [mitochondria] + octanoyl-CoA [mitochondria] | several | - | ACADS | -
Fatty Acid Beta Oxidation (C16:1->C14:1), Mitochondrial (No1) | CoA [mitochondria] + FAD [mitochondria] + H2O [mitochondria] + NAD+ [mitochondria] + palmitoleoyl-CoA [mitochondria] + 6.825e-06 prot_P49748 [extracellular] + 6.825e-06 prot_P40939 [extracellular] + 6.825e-06 prot_P55084 [extracellular] -> acetyl-CoA [mitochondria] + FADH2 [mitochondria] + H+ [mitochondria] + NADH [mitochondria] + 7-Tetradecenoyl Coenzyme A [mitochondria] | several | - | ACADVL and HADHA and HADHB | -
Fatty Acid Beta Oxidation (C14:1->C12:1), Mitochondrial (No1) | CoA [mitochondria] + FAD [mitochondria] + H2O [mitochondria] + NAD+ [mitochondria] + 7-Tetradecenoyl Coenzyme A [mitochondria] + 6.825e-06 prot_P49748 [extracellular] + 6.825e-06 prot_P40939 [extracellular] + 6.825e-06 prot_P55084 [extracellular] -> acetyl-CoA [mitochondria] + FADH2 [mitochondria] + H+ [mitochondria] + NADH [mitochondria] + 5-Dodecenoyl Coenzyme A [mitochondria] | several | - | ACADVL and HADHA and HADHB | -
Fatty Acid Beta Oxidation (C12:1->C10:1), Mitochondrial (No1) | CoA [mitochondria] + FAD [mitochondria] + H2O [mitochondria] + NAD+ [mitochondria] + 5-Dodecenoyl Coenzyme A [mitochondria] + 1.5288e-07 prot_P11310 [extracellular] + 1.5288e-07 prot_P30084 [extracellular] + 1.5288e-07 prot_Q16836 [extracellular] + 1.5288e-07 prot_P42765 [extracellular] -> acetyl-CoA [mitochondria] + FADH2 [mitochondria] + H+ [mitochondria] + NADH [mitochondria] + trans-3-decenoyl-CoA [mitochondria] | several | - | ACADM and ECHS1 and HADH and ACAA2 | -
Fatty Acid Beta Oxidation (C14:1->C14:1Oh), Mitochondrial (No1) | FAD [mitochondria] + H2O [mitochondria] + 7-Tetradecenoyl Coenzyme A [mitochondria] + 2.3837e-06 prot_P49748 [extracellular] + 2.3837e-06 prot_P40939 [extracellular] -> FADH2 [mitochondria] + 3-Hydroxy Tetradecenoyl-7 Coenzyme A [mitochondria] | several | - | ACADVL and HADHA | -
Production of 3-Hydroxyhexadecenoylcoa (No1) | FAD [mitochondria] + H2O [mitochondria] + palmitoleoyl-CoA [mitochondria] + 2.3837e-06 prot_P49748 [extracellular] + 2.3837e-06 prot_P40939 [extracellular] -> FADH2 [mitochondria] + 3-Hydroxyhexadecenoyl Coenzyme A [mitochondria] | several | - | ACADVL and HADHA | -
Transport of 11-Octadecenoyl Carnitine into the Mitochondrial Matrix (No2) | 0.0057438 prot_Q92523 [extracellular] + pmet_OCD11COACPT1 [cytosol] -> CoA [cytosol] + 11-Octadecenoyl Carnitine [cytosol] | several | - | CPT1B | -
(3-Hydroxyisovalerylcoa->3-Hydroxyisovalerylcarnitine) (reversible) (No2) | 0.0057438 prot_Q92523 [extracellular] + pmet_FAOXC5OHc_REV [cytosol] -> L-carnitine [cytosol] + 3-Hydroxyisovaleryl Coenzyme A [cytosol] | several | - | CPT1B | -
(3-Hydroxyisovalerylcoa->3-Hydroxyisovalerylcarnitine) (No2) | 0.0057438 prot_Q92523 [extracellular] + pmet_FAOXC5OHc [cytosol] -> CoA [cytosol] + 3-Hydroxy-Isovaleryl Carnitine [cytosol] | several | - | CPT1B | -
Production of Glutaryl Carnitine (reversible) (No2) | 0.0057438 prot_Q92523 [extracellular] + pmet_FAOXC5C5DCc_REV [cytosol] -> H+ [cytosol] + L-carnitine [cytosol] + glutaryl-CoA [cytosol] | several | - | CPT1B | -
Production of Glutaryl Carnitine (No2) | 0.0057438 prot_Q92523 [extracellular] + pmet_FAOXC5C5DCc [cytosol] -> CoA [cytosol] + Glutaryl Carnitine [cytosol] | several | - | CPT1B | -
Succ->C4Dcc (reversible) (No2) | 0.0057438 prot_Q92523 [extracellular] + pmet_FAOXC4C4DCc_REV [cytosol] -> L-carnitine [cytosol] + succinyl-CoA [cytosol] | several | - | CPT1B | -
Succ->C4Dcc (No2) | 0.0057438 prot_Q92523 [extracellular] + pmet_FAOXC4C4DCc [cytosol] -> CoA [cytosol] + Succinyl Carnitine [cytosol] | several | - | CPT1B | -
RE3148C (arm) | (7Z,10Z,13Z,16Z)-docosatetraenoyl-CoA + malonyl-CoA -> pmet_RE3148C | cytosol | - | ELOVL5 or ELOVL6 or ELOVL2 | -
RE3148C (No1) | 0.00010288 prot_Q9NYP7 [extracellular] + pmet_RE3148C [cytosol] -> 3-oxo-tetracosa-9,12,15,18,21-all-cis-pentaenoyl-CoA [cytosol] + CO2 [cytosol] + CoA [cytosol] + H+ [cytosol] | several | - | ELOVL5 | -
RE3148C (No2) | 0.00010288 prot_Q9H5J4 [extracellular] + pmet_RE3148C [cytosol] -> 3-oxo-tetracosa-9,12,15,18,21-all-cis-pentaenoyl-CoA [cytosol] + CO2 [cytosol] + CoA [cytosol] + H+ [cytosol] | several | - | ELOVL6 | -
RE3148C (No3) | 0.00010288 prot_Q9NXB9 [extracellular] + pmet_RE3148C [cytosol] -> 3-oxo-tetracosa-9,12,15,18,21-all-cis-pentaenoyl-CoA [cytosol] + CO2 [cytosol] + CoA [cytosol] + H+ [cytosol] | several | - | ELOVL2 | -
Malonylcoa->Malonylcarnitine (reversible) (No2) | 0.0057438 prot_Q92523 [extracellular] + pmet_FAOXC3DC_REV [cytosol] -> L-carnitine [cytosol] + malonyl-CoA [cytosol] | several | - | CPT1B | -
Malonylcoa->Malonylcarnitine (No2) | 0.0057438 prot_Q92523 [extracellular] + pmet_FAOXC3DC [cytosol] -> CoA [cytosol] + Malonyl Carnitine [cytosol] | several | - | CPT1B | -
Formation of Dodecanedioyl Carnitine (reversible) (No2) | 0.0057438 prot_Q92523 [extracellular] + pmet_FAOXC12DCc_REV [cytosol] -> L-carnitine [cytosol] + Dodecanedioyl Coenzyme A [cytosol] | several | - | CPT1B | -
Formation of Dodecanedioyl Carnitine (No2) | 0.0057438 prot_Q92523 [extracellular] + pmet_FAOXC12DCc [cytosol] -> CoA [cytosol] + Dodecanedioyl Carnitine [cytosol] | several | - | CPT1B | -
Production of Adipoylcarnitine (reversible) (No2) | 0.0057438 prot_Q92523 [extracellular] + pmet_C6DCc_REV [cytosol] -> L-carnitine [cytosol] + Adipoyl Coenzyme A [cytosol] | several | - | CPT1B | -
Production of Adipoylcarnitine (No2) | 0.0057438 prot_Q92523 [extracellular] + pmet_C6DCc [cytosol] -> CoA [cytosol] + Adipoyl Carnitine [cytosol] | several | - | CPT1B | -
Production of Hexanoylcarnitine (reversible) (No2) | 0.0057438 prot_Q92523 [extracellular] + pmet_C60CPT1_REV [cytosol] -> hexanoyl-CoA [cytosol] + L-carnitine [cytosol] | several | - | CPT1B | -
Production of Hexanoylcarnitine (No2) | 0.0057438 prot_Q92523 [extracellular] + pmet_C60CPT1 [cytosol] -> CoA [cytosol] + Hexanoyl Carnitine [cytosol] | several | - | CPT1B | -
Transport of 2-Methylcrotonoyl Coenzyme A into Cytosol (reversible) | tiglyl-CoA [cytosol] -> tiglyl-CoA [mitochondria] | several | - | DBI | -
Transport of 2-Methylcrotonoyl Coenzyme A into Cytosol | tiglyl-CoA [mitochondria] -> tiglyl-CoA [cytosol] | several | - | DBI | -
Production of Tiglylcarnitine (reversible) (No2) | 0.0057438 prot_Q92523 [extracellular] + pmet_C51CPT1_REV [cytosol] -> L-carnitine [cytosol] + tiglyl-CoA [cytosol] | several | - | CPT1B | -
Production of Tiglylcarnitine (No2) | 0.0057438 prot_Q92523 [extracellular] + pmet_C51CPT1 [cytosol] -> CoA [cytosol] + Tiglyl Carnitine [cytosol] | several | - | CPT1B | -
Production of 3-Hydroxybytyryl Carnitinec (reversible) (No2) | 0.0057438 prot_Q92523 [extracellular] + pmet_C4OHc_REV [cytosol] -> L-carnitine [cytosol] + (R)-3-hydroxybutanoyl-CoA [cytosol] | several | - | CPT1B | -
Production of 3-Hydroxybytyryl Carnitinec (No2) | 0.0057438 prot_Q92523 [extracellular] + pmet_C4OHc [cytosol] -> CoA [cytosol] + 3-Hydroxy Butyryl Carnitine [cytosol] | several | - | CPT1B | -
Production of 3-Hydroxyoctadecanoylcarnitine (reversible) (No2) | 0.0057438 prot_Q92523 [extracellular] + pmet_C18OHc_REV [cytosol] -> L-carnitine [cytosol] + (S)-3-Hydroxyoctadecanoyl Coenzyme A [cytosol] | several | - | CPT1B | -
Production of 3-Hydroxyoctadecanoylcarnitine (No2) | 0.0057438 prot_Q92523 [extracellular] + pmet_C18OHc [cytosol] -> CoA [cytosol] + 3-Hydroxyoctadecanoyl Carnitine [cytosol] | several | - | CPT1B | -
Production of 3-Hydroxyoctadecadienoylcarnitine (reversible) (No2) | 0.0057438 prot_Q92523 [extracellular] + pmet_C182OHc_REV [cytosol] -> L-carnitine [cytosol] + 3-Hydroxyoctadecadienoyl Coenzyme A [cytosol] | several | - | CPT1B | -
Production of 3-Hydroxyoctadecadienoylcarnitine (No2) | 0.0057438 prot_Q92523 [extracellular] + pmet_C182OHc [cytosol] -> CoA [cytosol] + 3-Hydroxyoctadecadienoylcarnitine [cytosol] | several | - | CPT1B | -
Production of 3-Hydroxyhexadecanoylcarnitinec (reversible) (No2) | 0.0057438 prot_Q92523 [extracellular] + pmet_C16OHc_REV [cytosol] -> L-carnitine [cytosol] + 3-Hydroxyhexadecanoyl Coenzyme A [cytosol] | several | - | CPT1B | -
Production of 3-Hydroxyhexadecanoylcarnitinec (No2) | 0.0057438 prot_Q92523 [extracellular] + pmet_C16OHc [cytosol] -> CoA [cytosol] + 3-Hydroxyhexadecanoylcarnitine [cytosol] | several | - | CPT1B | -
Production of Suberylcarnitine (reversible) (No2) | 0.0057438 prot_Q92523 [extracellular] + pmet_C8DCc_REV [cytosol] -> L-carnitine [cytosol] + Suberyl Coenzyme A [cytosol] | several | - | CPT1B | -
Thioesterification of Sebacoylcoa for Release into Cytosol (No1) | H2O [peroxisome] + Sebacoyl Coenzyme A [peroxisome] + 1.5964e-07 prot_O14734 [extracellular] -> CoA [peroxisome] + H+ [peroxisome] + Sebacicacid [peroxisome] | several | - | ACOT8 | -
Formation of 3-Hydroxy-Sebacoyl Coa (arm) | H2O + O2 + Sebacoyl Coenzyme A -> pmet_3OHSEBCOAx | peroxisome | - | (EHHADH and ACOX1) or (ECH1 and ACOX1) | -
Formation of 3-Hydroxy-Sebacoyl Coa (No1) | 1.5288e-07 prot_Q08426 [extracellular] + 1.5288e-07 prot_Q15067 [extracellular] + pmet_3OHSEBCOAx [peroxisome] -> H2O2 [peroxisome] + 3-Hydroxy-Sebacoyl Coenzyme A [peroxisome] | several | - | EHHADH and ACOX1 | -
Formation of 3-Hydroxy-Sebacoyl Coa (No2) | 12.8601 prot_Q15067 [extracellular] + 12.8601 prot_Q13011 [extracellular] + pmet_3OHSEBCOAx [peroxisome] -> H2O2 [peroxisome] + 3-Hydroxy-Sebacoyl Coenzyme A [peroxisome] | several | - | ECH1 and ACOX1 | -
Beta Oxidation of Long Chain Fatty Acid (arm) | 4 CoA + 4 H2O + 4 NAD+ + 4 O2 + palmitoyl-CoA -> pmet_FAOXC16080x | peroxisome | - | (ACAA1 and HSD17B4 and ACOX1) or (ACAA1 and EHHADH and ACOX1) | -
Beta Oxidation of Long Chain Fatty Acid (No1) | 3.5613e-06 prot_Q15067 [extracellular] + 3.5613e-06 prot_P09110 [extracellular] + 3.5613e-06 prot_P51659 [extracellular] + pmet_FAOXC16080x [peroxisome] -> 4 acetyl-CoA [peroxisome] + 4 H+ [peroxisome] + 4 H2O2 [peroxisome] + 4 NADH [peroxisome] + octanoyl-CoA [peroxisome] | several | - | ACAA1 and HSD17B4 and ACOX1 | -
Fatty Acid Beta Oxidation (C8->C6), Peroxisomal (No1) | CoA [peroxisome] + H2O [peroxisome] + NAD+ [peroxisome] + O2 [peroxisome] + octanoyl-CoA [peroxisome] + 1.5288e-07 prot_Q08426 [extracellular] + 1.5288e-07 prot_Q15067 [extracellular] + 1.5288e-07 prot_P09110 [extracellular] + 1.5288e-07 prot_P51659 [extracellular] -> acetyl-CoA [peroxisome] + H+ [peroxisome] + H2O2 [peroxisome] + hexanoyl-CoA [peroxisome] + NADH [peroxisome] | several | - | ACAA1 and EHHADH and HSD17B4 and ACOX1 | -
Fatty Acid Beta Oxidation (C6->C4), Peroxisomal (No1) | CoA [peroxisome] + H2O [peroxisome] + hexanoyl-CoA [peroxisome] + NAD+ [peroxisome] + O2 [peroxisome] + 1.5288e-07 prot_Q08426 [extracellular] + 1.5288e-07 prot_Q15067 [extracellular] + 1.5288e-07 prot_P09110 [extracellular] + 1.5288e-07 prot_P51659 [extracellular] -> acetyl-CoA [peroxisome] + butyryl-CoA [peroxisome] + H+ [peroxisome] + H2O2 [peroxisome] + NADH [peroxisome] | several | - | ACAA1 and EHHADH and HSD17B4 and ACOX1 | -
Beta Oxidation of Long Chain Fatty Acid (No2) | 6.1151e-07 prot_Q08426 [extracellular] + 6.1151e-07 prot_Q15067 [extracellular] + 6.1151e-07 prot_P09110 [extracellular] + pmet_FAOXC16080x [peroxisome] -> 4 acetyl-CoA [peroxisome] + 4 H+ [peroxisome] + 4 H2O2 [peroxisome] + 4 NADH [peroxisome] + octanoyl-CoA [peroxisome] | several | - | ACAA1 and EHHADH and ACOX1 | -
Fatty Acid Beta Oxidation (C16->C14), Peroxisomal (No1) | CoA [peroxisome] + H2O [peroxisome] + NAD+ [peroxisome] + O2 [peroxisome] + palmitoyl-CoA [peroxisome] + 1.5288e-07 prot_Q08426 [extracellular] + 1.5288e-07 prot_Q15067 [extracellular] + 1.5288e-07 prot_P09110 [extracellular] + 1.5288e-07 prot_P51659 [extracellular] -> acetyl-CoA [peroxisome] + H+ [peroxisome] + H2O2 [peroxisome] + myristoyl-CoA [peroxisome] + NADH [peroxisome] | several | - | ACAA1 and EHHADH and HSD17B4 and ACOX1 | -
Fatty Acid Beta Oxidation (C14->C12), Peroxisomal (No1) | CoA [peroxisome] + H2O [peroxisome] + myristoyl-CoA [peroxisome] + NAD+ [peroxisome] + O2 [peroxisome] + 1.5288e-07 prot_Q08426 [extracellular] + 1.5288e-07 prot_Q15067 [extracellular] + 1.5288e-07 prot_P09110 [extracellular] + 1.5288e-07 prot_P51659 [extracellular] -> acetyl-CoA [peroxisome] + H+ [peroxisome] + H2O2 [peroxisome] + lauroyl-CoA [peroxisome] + NADH [peroxisome] | several | - | ACAA1 and EHHADH and HSD17B4 and ACOX1 | -
Fatty Acid Beta Oxidation (C12->C10), Peroxisomal (No1) | CoA [peroxisome] + H2O [peroxisome] + lauroyl-CoA [peroxisome] + NAD+ [peroxisome] + O2 [peroxisome] + 1.5288e-07 prot_Q08426 [extracellular] + 1.5288e-07 prot_Q15067 [extracellular] + 1.5288e-07 prot_P09110 [extracellular] + 1.5288e-07 prot_P51659 [extracellular] -> acetyl-CoA [peroxisome] + decanoyl-CoA [peroxisome] + H+ [peroxisome] + H2O2 [peroxisome] + NADH [peroxisome] | several | - | ACAA1 and EHHADH and HSD17B4 and ACOX1 | -
Fatty Acid Beta Oxidation (C10->C8), Peroxisomal (No1) | CoA [peroxisome] + decanoyl-CoA [peroxisome] + H2O [peroxisome] + NAD+ [peroxisome] + O2 [peroxisome] + 1.5288e-07 prot_Q08426 [extracellular] + 1.5288e-07 prot_Q15067 [extracellular] + 1.5288e-07 prot_P09110 [extracellular] + 1.5288e-07 prot_P51659 [extracellular] -> acetyl-CoA [peroxisome] + H+ [peroxisome] + H2O2 [peroxisome] + NADH [peroxisome] + octanoyl-CoA [peroxisome] | several | - | ACAA1 and EHHADH and HSD17B4 and ACOX1 | -
Carnitine Dimethyl Nonanoyl Transferase, Revsible, Peroxisomal (reversible) (No2) | 7.215e-06 prot_P43155 [extracellular] + pmet_CSNAT2x_REV [peroxisome] -> L-carnitine [peroxisome] + 4,8-Dimethylnonanoyl Coenzyme A [peroxisome] | several | - | CRAT | -
Carnitine Dimethyl Nonanoyl Transferase, Revsible, Peroxisomal (No2) | 7.215e-06 prot_P43155 [extracellular] + pmet_CSNAT2x [peroxisome] -> CoA [peroxisome] + 4,8-dimethylnonanoylcarnitine [peroxisome] | several | - | CRAT | -
Thioesterification of Succinyl Coenzyme A for Release into Cytosol (No1) | H2O [peroxisome] + succinyl-CoA [peroxisome] + 1.462e-06 prot_O14734 [extracellular] -> CoA [peroxisome] + H+ [peroxisome] + succinate [peroxisome] | several | - | ACOT8 | -
Formation of 3-Hydroxy-Adipoyl Coa (arm) | H2O + O2 + Adipoyl Coenzyme A -> pmet_3HADICOAx | peroxisome | - | (EHHADH and ACOX1) or (ECH1 and ACOX1) | -
Formation of 3-Hydroxy-Adipoyl Coa (No1) | 1.5288e-07 prot_Q08426 [extracellular] + 1.5288e-07 prot_Q15067 [extracellular] + pmet_3HADICOAx [peroxisome] -> H2O2 [peroxisome] + 3-Hydroxy-Adipoyl Coenzyme A [peroxisome] | several | - | EHHADH and ACOX1 | -
Formation of 3-Hydroxy-Adipoyl Coa (No2) | 12.8601 prot_Q15067 [extracellular] + 12.8601 prot_Q13011 [extracellular] + pmet_3HADICOAx [peroxisome] -> H2O2 [peroxisome] + 3-Hydroxy-Adipoyl Coenzyme A [peroxisome] | several | - | ECH1 and ACOX1 | -
Production of Hexadecanedioylcarnitine (reversible) (No2) | 0.0057438 prot_Q92523 [extracellular] + pmet_C16DCc_REV [cytosol] -> L-carnitine [cytosol] + Hexadecanedioyl Coenzyme A [cytosol] | several | - | CPT1B | -
Production of Hexadecanedioylcarnitine (No2) | 0.0057438 prot_Q92523 [extracellular] + pmet_C16DCc [cytosol] -> CoA [cytosol] + Hexadecanedioic Acid Mono-L-Carnitine Ester [cytosol] | several | - | CPT1B | -
Production of 3-Hydroxy Hexadecadienoyl Carnitine (reversible) (No2) | 0.0057438 prot_Q92523 [extracellular] + pmet_C162OHc_REV [cytosol] -> L-carnitine [cytosol] + 3-Hydroxy Trans7,10-Hexadecadienoyl Coenzyme A [cytosol] | several | - | CPT1B | -
Production of 3-Hydroxy Hexadecadienoyl Carnitine (No2) | 0.0057438 prot_Q92523 [extracellular] + pmet_C162OHc [cytosol] -> CoA [cytosol] + 3-Hydroxy Trans7,10-Hexadecadienoyl Carnitine [cytosol] | several | - | CPT1B | -
Production of 3-Hydroxyhexadecenoylcarnitine (reversible) (No2) | 0.0057438 prot_Q92523 [extracellular] + pmet_C161OHc_REV [cytosol] -> L-carnitine [cytosol] + 3-Hydroxyhexadecenoyl Coenzyme A [cytosol] | several | - | CPT1B | -
Production of 3-Hydroxyhexadecenoylcarnitine (No2) | 0.0057438 prot_Q92523 [extracellular] + pmet_C161OHc [cytosol] -> CoA [cytosol] + 3-Hydroxyhexadecenoylcarnitine [cytosol] | several | - | CPT1B | -
Production of 3-Hydroxytetradecanoylcarnitine (reversible) (No2) | 0.0057438 prot_Q92523 [extracellular] + pmet_C14OHc_REV [cytosol] -> L-carnitine [cytosol] + (S)-3-hydroxytetradecanoyl-CoA [cytosol] | several | - | CPT1B | -
Production of 3-Hydroxytetradecanoylcarnitine (No2) | 0.0057438 prot_Q92523 [extracellular] + pmet_C14OHc [cytosol] -> CoA [cytosol] + 3-Hydroxy-Tetradecanoyl Carnitine [cytosol] | several | - | CPT1B | -
Production of 3-Hydroxytetradeca Dienoyl Carnitine (reversible) (No2) | 0.0057438 prot_Q92523 [extracellular] + pmet_C142OHc_REV [cytosol] -> L-carnitine [cytosol] + 3-Hydroxy Trans5,8Tetradecadienoyl Coenzyme A [cytosol] | several | - | CPT1B | -
Production of 3-Hydroxytetradeca Dienoyl Carnitine (No2) | 0.0057438 prot_Q92523 [extracellular] + pmet_C142OHc [cytosol] -> CoA [cytosol] + 3-Hydroxy Trans5,8Tetradecadienoyl Carnitine [cytosol] | several | - | CPT1B | -
Production of Tetradecadienoylcarnitine (reversible) (No2) | 0.0057438 prot_Q92523 [extracellular] + pmet_C142CPT1_REV [cytosol] -> L-carnitine [cytosol] + Tetradecadienoyl Coenzyme A [cytosol] | several | - | CPT1B | -
Production of Tetradecadienoylcarnitine (No2) | 0.0057438 prot_Q92523 [extracellular] + pmet_C142CPT1 [cytosol] -> CoA [cytosol] + Tetradecadienoyl Carnitine [cytosol] | several | - | CPT1B | -
Production of 3-Hydroxytetradecenoyl Carnitine (reversible) (No2) | 0.0057438 prot_Q92523 [extracellular] + pmet_C141OHc_REV [cytosol] -> L-carnitine [cytosol] + 3-Hydroxy Tetradecenoyl-7 Coenzyme A [cytosol] | several | - | CPT1B | -
Production of 3-Hydroxytetradecenoyl Carnitine (No2) | 0.0057438 prot_Q92523 [extracellular] + pmet_C141OHc [cytosol] -> CoA [cytosol] + 3-Hydroxy Tetradecenoyl-7-Carnitine [cytosol] | several | - | CPT1B | -
Production of Myristoylcarnitine (reversible) (No2) | 0.0057438 prot_Q92523 [extracellular] + pmet_C140CPT1_REV [cytosol] -> L-carnitine [cytosol] + myristoyl-CoA [cytosol] | several | - | CPT1B | -
Production of Myristoylcarnitine (No2) | 0.0057438 prot_Q92523 [extracellular] + pmet_C140CPT1 [cytosol] -> CoA [cytosol] + tetradecanoylcarnitine [cytosol] | several | - | CPT1B | -
Production of 3-Ohdodecanoylcarnitinec (reversible) (No2) | 0.0057438 prot_Q92523 [extracellular] + pmet_C12OHc_REV [cytosol] -> L-carnitine [cytosol] + (S)-3-hydroxydodecanoyl-CoA [cytosol] | several | - | CPT1B | -
Production of 3-Ohdodecanoylcarnitinec (No2) | 0.0057438 prot_Q92523 [extracellular] + pmet_C12OHc [cytosol] -> CoA [cytosol] + 3-Hydroxydodecanoylcarnitine [cytosol] | several | - | CPT1B | -
Production of Dodecanoylcarnitine (reversible) (No2) | 0.0057438 prot_Q92523 [extracellular] + pmet_C120CPT1_REV [cytosol] -> lauroyl-CoA [cytosol] + L-carnitine [cytosol] | several | - | CPT1B | -
Production of Dodecanoylcarnitine (No2) | 0.0057438 prot_Q92523 [extracellular] + pmet_C120CPT1 [cytosol] -> CoA [cytosol] + Lauroyl Carnitine [cytosol] | several | - | CPT1B | -
Production of 3-Ohdecanoylcarnitinec (reversible) (No2) | 0.0057438 prot_Q92523 [extracellular] + pmet_C10OHc_REV [cytosol] -> L-carnitine [cytosol] + (S)-hydroxydecanoyl-CoA [cytosol] | several | - | CPT1B | -
Production of 3-Ohdecanoylcarnitinec (No2) | 0.0057438 prot_Q92523 [extracellular] + pmet_C10OHc [cytosol] -> CoA [cytosol] + 3-Hydroxydecanoylcarnitine [cytosol] | several | - | CPT1B | -
Production of Sebacoylcarnitine (reversible) (No2) | 0.0057438 prot_Q92523 [extracellular] + pmet_C10DCc_REV [cytosol] -> L-carnitine [cytosol] + Sebacoyl Coenzyme A [cytosol] | several | - | CPT1B | -
Production of Sebacoylcarnitine (No2) | 0.0057438 prot_Q92523 [extracellular] + pmet_C10DCc [cytosol] -> CoA [cytosol] + Sebacoyl Carnitine [cytosol] | several | - | CPT1B | -
Production of Decanoylcarnitine (reversible) (No2) | 0.0057438 prot_Q92523 [extracellular] + pmet_C100CPT1_REV [cytosol] -> decanoyl-CoA [cytosol] + L-carnitine [cytosol] | several | - | CPT1B | -
Production of Decanoylcarnitine (No2) | 0.0057438 prot_Q92523 [extracellular] + pmet_C100CPT1 [cytosol] -> CoA [cytosol] + Decanoyl Carnitine [cytosol] | several | - | CPT1B | -
Carnitine O-Palmitoyltransferase (reversible) (No2) | 0.0057438 prot_Q92523 [extracellular] + pmet_LNLNCACPT1_REV [cytosol] -> L-carnitine [cytosol] + linolenoyl-CoA [cytosol] | several | - | CPT1B | -
Carnitine O-Palmitoyltransferase (No2) | 0.0057438 prot_Q92523 [extracellular] + pmet_LNLNCACPT1 [cytosol] -> CoA [cytosol] + Alpha-Linolenyl Carnitine [cytosol] | several | - | CPT1B | -
Carnitine O-Palmitoyltransferase (reversible) (No2) | 0.0057438 prot_Q92523 [extracellular] + pmet_ELAIDCPT1_REV [cytosol] -> (2E)-octadecenoyl-CoA [cytosol] + L-carnitine [cytosol] | several | - | CPT1B | -
Carnitine O-Palmitoyltransferase (No2) | 0.0057438 prot_Q92523 [extracellular] + pmet_ELAIDCPT1 [cytosol] -> (9E)-octadecenoylcarnitine [cytosol] + CoA [cytosol] | several | - | CPT1B | -
Transport of Octadecenoyl Coenzyme A into Mitochondrial Matrix (reversible) (No2) | 0.0057438 prot_Q92523 [extracellular] + pmet_C181CPT1_REV [cytosol] -> L-carnitine [cytosol] + oleoyl-CoA [cytosol] | several | - | CPT1B | -
Transport of Octadecenoyl Coenzyme A into Mitochondrial Matrix (No2) | 0.0057438 prot_Q92523 [extracellular] + pmet_C181CPT1 [cytosol] -> CoA [cytosol] + octadecenoylcarnitine(5) [cytosol] | several | - | CPT1B | -
Carnitine O-Palmitoyltransferase (reversible) (No2) | 0.0057438 prot_Q92523 [extracellular] + pmet_C161CPT12_REV [cytosol] -> L-carnitine [cytosol] + (2E)-hexadecenoyl-CoA [cytosol] | several | - | CPT1B | -
Carnitine O-Palmitoyltransferase (No2) | 0.0057438 prot_Q92523 [extracellular] + pmet_C161CPT12 [cytosol] -> CoA [cytosol] + hexadecenoylcarnitine(9) [cytosol] | several | - | CPT1B | -
Production of Isovalerylcarnitine (reversible) (No2) | 0.0057438 prot_Q92523 [extracellular] + pmet_C50CPT1_REV [cytosol] -> L-carnitine [cytosol] + isovaleryl-CoA [cytosol] | several | - | CPT1B | -
Production of Isovalerylcarnitine (No2) | 0.0057438 prot_Q92523 [extracellular] + pmet_C50CPT1 [cytosol] -> CoA [cytosol] + Isovaleryl Carnitine [cytosol] | several | - | CPT1B | -
Aldehyde Dehydrogenase (Pristanal, NAD) (No1) | H2O [cytosol] + NAD+ [cytosol] + 2(S)-pristanal [cytosol] + 7.9365e-05 prot_P51648 [extracellular] -> 2 H+ [cytosol] + NADH [cytosol] + pristanic acid [cytosol] | several | - | ALDH3A2 | -
Fatty-Acid- Coenzyme A Ligase (No1) | ATP [cytosol] + CoA [cytosol] + pristanic acid [cytosol] + 0.0095785 prot_O14975 [extracellular] -> AMP [cytosol] + PPi [cytosol] + Pristanoyl Coenzyme A [cytosol] | several | - | SLC27A2 | -
Beta Oxidation of Long Chain Fatty Acid (Odd Chain) (No1) | 7 CoA [mitochondria] + 7 FAD [mitochondria] + 7 H2O [mitochondria] + heptadecanoyl-CoA [mitochondria] + 7 NAD+ [mitochondria] + 1.4468e-05 prot_P11310 [extracellular] -> 7 acetyl-CoA [mitochondria] + 7 FADH2 [mitochondria] + 7 H+ [mitochondria] + 7 NADH [mitochondria] + propanoyl-CoA [mitochondria] | several | - | ACADM | -
Beta Oxidation of Fatty Acid (arm) | 5 CoA + 3 FAD + 5 H2O + linoleoyl-CoA + 5 NAD+ -> pmet_FAOXC182806m | mitochondria | - | ACADM or ACADS | -
Beta Oxidation of Fatty Acid (No1) | 1.4468e-05 prot_P11310 [extracellular] + pmet_FAOXC182806m [mitochondria] -> 5 acetyl-CoA [mitochondria] + 3 FADH2 [mitochondria] + 5 H+ [mitochondria] + 5 NADH [mitochondria] + octanoyl-CoA [mitochondria] | several | - | ACADM | -
Beta Oxidation of Fatty Acid (No2) | 6.825e-06 prot_P16219 [extracellular] + pmet_FAOXC182806m [mitochondria] -> 5 acetyl-CoA [mitochondria] + 3 FADH2 [mitochondria] + 5 H+ [mitochondria] + 5 NADH [mitochondria] + octanoyl-CoA [mitochondria] | several | - | ACADS | -
Beta Oxidation of Fatty Acid (arm) | (6Z,9Z)-octadecadienoyl-CoA + 5 CoA + 3 FAD + 5 H2O + 5 NAD+ -> pmet_FAOXC18280m | mitochondria | - | ACADM or ACADS | -
Beta Oxidation of Fatty Acid (No1) | 1.4468e-05 prot_P11310 [extracellular] + pmet_FAOXC18280m [mitochondria] -> 5 acetyl-CoA [mitochondria] + 3 FADH2 [mitochondria] + 5 H+ [mitochondria] + 5 NADH [mitochondria] + octanoyl-CoA [mitochondria] | several | - | ACADM | -
Beta Oxidation of Fatty Acid (No2) | 6.825e-06 prot_P16219 [extracellular] + pmet_FAOXC18280m [mitochondria] -> 5 acetyl-CoA [mitochondria] + 3 FADH2 [mitochondria] + 5 H+ [mitochondria] + 5 NADH [mitochondria] + octanoyl-CoA [mitochondria] | several | - | ACADS | -
Beta Oxidation of Long Chain Fatty Acid (arm) | CoA + eicosanoyl-CoA + FAD + H2O + NAD+ -> pmet_FAOXC200180m | mitochondria | - | ACADM or ACADS | -
Beta Oxidation of Long Chain Fatty Acid (No1) | 1.4468e-05 prot_P11310 [extracellular] + pmet_FAOXC200180m [mitochondria] -> acetyl-CoA [mitochondria] + FADH2 [mitochondria] + H+ [mitochondria] + NADH [mitochondria] + stearoyl-CoA [mitochondria] | several | - | ACADM | -
Beta Oxidation of Long Chain Fatty Acid (arm) | CoA + FAD + H2O + NAD+ + stearoyl-CoA -> pmet_FAOXC180 | mitochondria | - | ACADM or ACADS | -

Subsystem: Fatty acid oxidation